Galactose metabolism in an organism or community that the file does not name
Subsystem of GCF_902166105.1 (pascalaldo/bigg_models_data), a genome-scale metabolic model of an organism or community that the file does not name. It holds 4 reactions and 4 genes.
The model file names no subsystems; reactions are grouped by the subsystem or pathway that their identifiers have in BiGG, VMH, KEGG or MetaCyc, so a group may be only a fragment of its pathway.

- D-Galactose 6-phosphate <-> D-Tagatose 6-phosphate in the cytosol. Galactose-6-phosphate isomerase, encoded by CLOINNGCF_902166105_09800.
- CTP + D-Tagatose 6-phosphate -> CDP + H+ + D-Tagatose 1,6-biphosphate in the cytosol. CT6PT, encoded by CLOINNGCF_902166105_12230.
- D-Tagatose 6-phosphate + UTP -> H+ + D-Tagatose 1,6-biphosphate + UDP in the cytosol. UT6PT, encoded by CLOINNGCF_902166105_12230.
- Beta D-Galactose -> D-Galactose in the cytosol. Aldose 1-epimerase (galactose) (EC 5.1.3.3), encoded by CLOINNGCF_902166105_09030 or CLOINNGCF_902166105_22785.

Genes: CLOINNGCF_902166105_12230, CLOINNGCF_902166105_09800, CLOINNGCF_902166105_09030, CLOINNGCF_902166105_22785